469618.10 (emmamglass/Bacterial_Pathogens_GENRE_Database): Methane metabolism
Organism: Fusobacterium varium ATCC 27725
12 reactions and 16 genes.
The model file names no subsystems; reactions are grouped by the subsystem or pathway that their identifiers have in BiGG, VMH, KEGG or MetaCyc, so a group may be only a fragment of its pathway.
The model names genes by KEGG entries, such as fva:FV113G1_02330. These are probably homologs, not this organism's own genes.

1. Fructose-Bisphosphate Aldolase, Putative (rxn31335_c), EC 4.1.2.13
   Glycerone-phosphate + Glyceraldehyde3-phosphate <=> D-fructose-1,6-bisphosphate  (cytosol)
   Genes: fva:FV113G1_02330 or ful:C4N20_04200 or fva:FV113G1_22930 or dov:DSCO28_33870

2. Phosphofructokinase (rxn34257_c), EC 2.7.1.11
   ATP + D-fructose-6-phosphate <=> ADP + H+ + D-fructose-1,6-bisphosphate  (cytosol)
   Genes: fva:FV113G1_07120

3. Fructose-1,6-Bisphosphatase, Putative / D-Fructose-1,6-Bisphosphate 1-Phosphohydrolase, Putative / Fbpase, Putative (rxn31218_c), EC 3.1.3.11
   H2O + D-fructose-1,6-bisphosphate <=> Phosphate + D-fructose-6-phosphate  (cytosol)
   Genes: fva:FV113G1_10480 or fva:FV113G1_27730

4. D-Arabino-Hex-3-Ulose-6-Phosphate Isomerase (rxn03644_c), EC 5.3.1.27
   D-arabino-6-Phospho-hex-3-ulose <=> D-fructose-6-phosphate  (cytosol)
   Genes: mfv:Mfer_1158

5. Formylmethanofuran:(acceptor) oxidoreductase (rxn06294_c), EC 1.2.99.5
   Formylmethanofuran + H2O + A <=> Methanofuran + CO2 + AH2  (cytosol)
   Genes: dsa:Desal_2666

6. rxn07849 (rxn07849_c), EC 1.2.99.5
   H2O + Formylmethanofuran <=> Formate + Methanofuran  (cytosol)
   Genes: dsa:Desal_2666

7. Formate dehydrogenase (NADP+) (rxn33750_c), EC 1.17.1.10, 1.2.1.43
   NADP + Formate => NADPH + CO2  (cytosol)
   Genes: dej:AWY79_10930 or dgi:Desgi_0792

8. S-FORMYLGLUTATHIONE-HYDROLASE-RXN (rxn38706_c), EC 3.1.2.12
   S-Formylglutathione + H2O <=> GSH + Formate + H+  (cytosol)
   Genes: hax:BALOs_0357

9. Coenzyme B:coenzyme M:methanophenazine oxidoreductase (rxn03126_c), EC 1.8.98.1
   CoM-S-S-CoB + Dihydromethanophenazine <=> HTP + Methanophenazine + CoM  (cytosol)
   Genes: barc:AOA65_1721

10. (2S)-Lactyl-2-Diphospho-5'-Guanosine:7,8-Didemethyl-8-Hydroxy-5-Deazariboflavin Lactylphosphotransferase (rxn16235_c), EC 2.7.8.28
   7,8-didemethyl-8-hydroxy-5-deazariboflavin + lactyl-(2)-diphospho-(5')-guanosine => 10-[(2S,3S,4R)-5-{[(1S)-1-carboxylatoethyl phosphonato]oxy}-2,3,4-trihydroxypentyl]-8-hydroxy- 2,4-dioxo-2H,3H,4H,10H-pyrimido[4,5-b]quinolin-3-ide + H+ + GMP  (cytosol)
   Genes: mvu:Metvu_0809

11. (R)-2-phospho-3-sulfolactate phosphohydrolase (rxn04036_c), EC 3.1.3.71
   (2R)-Phosphosulfolactate + H2O => (2R)-3-Sulfolactate + Phosphate  (cytosol)
   Genes: ful:C4N20_13920

12. 5,10-methylenetetrahydromethanopterin:glycine hydroxymethyltransferase (rxn15964_c), EC 2.1.2.-, 2.1.2.1
   H4MPT + L-Serine <=> 5,10-Methylenetetrahydromethanopterin + H2O + Glycine  (cytosol)
   Genes: fva:FV113G1_26480